Arginine and proline metabolism in Chlamydomonas reinhardtii
Subsystem of all_models_refined (auz107/DS_Lab), a genome-scale metabolic model of Chlamydomonas reinhardtii. It holds 21 reactions and 13 genes.

1. amino-acid N-acetyltransferase
   Acetyl-CoA + L-Glutamate -> N-Acetyl-L-glutamate + CoA + H+  (cytosol)
   Genes: CRv4_Au5.s2.g9696.t1

2. acetylglutamate kinase
   N-Acetyl-L-glutamate + ATP -> N-Acetyl-L-glutamyl 5-phosphate + ADP  (cytosol)
   Genes: CRv4_Au5.s1.g1272.t1

3. N-acetyl-gamma-glutamyl-phosphate reductase
   N-Acetyl-L-glutamyl 5-phosphate + H+ + NADPH -> N-Acetyl-L-glutamate 5-semialdehyde + NADP+ + Phosphate  (cytosol)
   Genes: CRv4_Au5.s1.g2185.t1

4. acetylornithine transaminase
   N-Acetyl-L-glutamate 5-semialdehyde + L-Glutamate <-> N2-Acetyl-L-ornithine + 2-Oxoglutarate  (cytosol)
   Genes: CRv4_Au5.s13.g4992.t1

5. acetylornithine deacetylase aminoacylase
   N2-Acetyl-L-ornithine + H2O -> Acetate + L-Ornithine  (cytosol)
   Genes: CRv4_Au5.s2.g8911.t1

6. glutamate N-acetyltransferase
   N2-Acetyl-L-ornithine + L-Glutamate <-> N-Acetyl-L-glutamate + L-Ornithine  (cytosol)
   Genes: CRv4_Au5.s16.g6947.t1

7. alpha-Aminobutyryl histidine hydrolase, EC 3.4.13.18, 3.4.13.20, 3.4.13.3
   4-Aminobutanoate + L-Histidine -> H2O + Homocarnosine  (cytosol)
   Genes: CRv4_Au5.s13.g5199.t1

8. arginine deiminase, EC 3.5.3.6
   L-Arginine + H+ + H2O -> L-Citrulline + Ammonium  (cytosol)

9. arginine---tRNA ligase
   L-Arginine + ATP + tRNA(Arg) -> AMP + L-Arginyl-tRNA(Arg) + Diphosphate  (cytosol)
   Genes: CRv4_Au5.s1.g2088.t1

10. glutamate-5-semialdehyde dehydrogenase
   L-Glutamate 5-phosphate + H+ + NADPH -> L-Glutamate 5-semialdehyde + NADP+ + Phosphate  (cytosol)
   Genes: CRv4_Au5.s1.g2200.t1

11. Glutamate semialdehyde conversion
   L-Glutamate 5-semialdehyde <-> 1-Pyrroline-5-carboxylate + H+ + H2O  (cytosol)

12. pyrroline-5-carboxylate reductase, EC 1.5.1.2
   1-Pyrroline-5-carboxylate + 2 H+ + NADPH -> NADP+ + L-Proline  (cytosol)
   Genes: CRv4_Au5.s3.g10247.t1

13. proline---tRNA ligase
   ATP + L-Proline + tRNA(Pro) -> AMP + Diphosphate + L-Prolyl-tRNA(Pro)  (cytosol)
   Genes: CRv4_Au5.s9.g15599.t1

14. glutamate-5-semialdehyde dehydrogenase, mitochondria
   L-Glutamate 5-phosphate + H+ + NADPH -> L-Glutamate 5-semialdehyde + NADP+ + Phosphate  (mitochondrion)
   Genes: CRv4_Au5.s1.g2200.t1

15. L-Ornithine:2-oxo-acid aminotransferase, EC 2.6.1.13
   2-Oxoglutarate + L-Ornithine <-> L-Glutamate 5-semialdehyde + L-Glutamate  (mitochondrion)
   Genes: CRv4_Au5.s11.g2570.t1

16. acetylornithine transaminase, mitochondria
   N-Acetyl-L-glutamate 5-semialdehyde + L-Glutamate <-> N2-Acetyl-L-ornithine + 2-Oxoglutarate  (mitochondrion)
   Genes: CRv4_Au5.s13.g4992.t1

17. glutamate-5-semialdehyde dehydrogenase, glyoxysome, EC 1.2.1.41
   L-Glutamate 5-phosphate + H+ + NADPH -> L-Glutamate 5-semialdehyde + NADP+ + Phosphate  (peroxisome)
   Genes: CRv4_Au5.s1.g2200.t1

18. nitric-oxide synthase, EC 1.14.13.39
   L-Arginine + NADPH + O2 -> L-Citrulline + 2 H+ + NADP+ + Nitric oxide  (cytosol)
   Genes: CRv4_Au5.s9.g15482.t1

19. L-Arginine,NADPH:oxygen oxidoreductase (N-(omega)-hydroxyarginine-forming), EC 1.14.13.39
   L-Arginine + H+ + NADPH + O2 -> H2O + NADP+ + N-(omega)-Hydroxyarginine  (cytosol)
   Genes: CRv4_Au5.s9.g15482.t1

20. N-(omega)-Hydroxyarginine,NADPH:oxygen oxidoreductase (nitric-oxide-forming), EC 1.14.13.39
   H+ + NADPH + 2 N-(omega)-Hydroxyarginine + 2 O2 -> 2 L-Citrulline + 2 H2O + NADP+ + 2 Nitric oxide  (cytosol)
   Genes: CRv4_Au5.s9.g15482.t1

21. pyrroline-5-carboxylate reductase, mitochondria, EC 1.5.1.2
   1-Pyrroline-5-carboxylate + 2 H+ + NADPH -> NADP+ + L-Proline  (mitochondrion)
   Genes: CRv4_Au5.s3.g10247.t1